# Citrate cycle (TCA cycle) - Helicobacter pylori SouthAfrica20
KEGG pathway hpys00020
Organism: Helicobacter pylori SouthAfrica20 (Prokaryotes > Bacteria > Campylobacterota > Helicobacter)
The steps and any description are KEGG's general ones. This genome's genes are matched to them by orthology.
Class: Metabolism > Carbohydrate metabolism

The citrate cycle (TCA cycle, Krebs cycle) is an important aerobic pathway for the final steps of the oxidation of carbohydrates and fatty acids. The cycle starts with acetyl-CoA, the activated form of acetate, derived from glycolysis and pyruvate oxidation for carbohydrates and from beta oxidation of fatty acids. The two-carbon acetyl group in acetyl-CoA is transferred to the four-carbon compound of oxaloacetate to form the six-carbon compound of citrate. In a series of reactions two carbons in citrate are oxidized to CO2 and the reaction pathway supplies NADH for use in the oxidative phosphorylation and other metabolic processes. The pathway also supplies important precursor metabolites including 2-oxoglutarate. At the end of the cycle the remaining four-carbon part is transformed back to oxaloacetate. According to the genome sequence data, many organisms seem to lack genes for the full cycle, but contain genes for specific segments.

Citrate cycle, first carbon oxidation, oxaloacetate => 2-oxoglutarate (module M00010, complete in this genome)
1) Oxaloacetate + Acetyl-CoA <=> Citrate. Citrate + CoA <=> Acetyl-CoA + H2O + Oxaloacetate (R00351, EC 2.3.3.1). Catalysed by citrate synthase: HPSA20_0033.
2) Citrate <=> Isocitrate. Citrate <=> cis-Aconitate + H2O (R01325, EC 4.2.1.3). Catalysed by aconitate hydratase 2 / 2-methylisocitrate dehydratase: acnB (HPSA20_0825). Then: Isocitrate <=> cis-Aconitate + H2O (R01900, EC 4.2.1.3). Catalysed by aconitate hydratase 2 / 2-methylisocitrate dehydratase: acnB. Alternatively: Citrate <=> Isocitrate (R01324, EC 4.2.1.3). Catalysed by aconitate hydratase 2 / 2-methylisocitrate dehydratase: acnB.
3) Isocitrate => 2-Oxoglutarate. Isocitrate + NADP+ <=> Oxalosuccinate + NADPH + H+ (R01899, EC 1.1.1.42). Catalysed by isocitrate dehydrogenase: icd (HPSA20_0034). Then: Oxalosuccinate <=> 2-Oxoglutarate + CO2 (R00268, EC 1.1.1.42). Catalysed by isocitrate dehydrogenase: icd. Alternatively: Isocitrate + NADP+ <=> 2-Oxoglutarate + CO2 + NADPH + H+ (R00267, EC 1.1.1.42). Catalysed by isocitrate dehydrogenase: icd.

Citrate cycle (TCA cycle, Krebs cycle) (module M00009, partly present)
1) Acetyl-CoA + Oxaloacetate <=> Citrate. Reaction R00351 (HPSA20_0033), as in step 1 of module M00010.
2) Citrate <=> Isocitrate. Reaction R01325 (acnB), as in step 2 of module M00010. Then: Reaction R01900 (acnB), as in step 2 of module M00010. Alternatively: Reaction R01324 (acnB), as in step 2 of module M00010.
3) Isocitrate => 2-Oxoglutarate. Reaction R01899 (icd), as in step 3 of module M00010. Then: Reaction R00268 (icd), as in step 3 of module M00010. Alternatively: Reaction R00267 (icd), as in step 3 of module M00010.
4) 2-Oxoglutarate + Enzyme N6-(lipoyl)lysine => [Dihydrolipoyllysine-residue succinyltransferase] S-succinyldihydrolipoyllysine. Reaction R00621 then R03316 or R01700. No gene is listed for this step.
5) [Dihydrolipoyllysine-residue succinyltransferase] S-succinyldihydrolipoyllysine <=> Succinyl-CoA + Enzyme N6-(dihydrolipoyl)lysine. Reaction R02570. No gene is listed for this step.
6) Enzyme N6-(dihydrolipoyl)lysine <=> Enzyme N6-(lipoyl)lysine. Reaction R07618. No gene is listed for this step.
Alternative to steps 4-5: 2-Oxoglutarate <=> Succinyl-CoA. 2 Reduced ferredoxin + Succinyl-CoA + CO2 + 2 H+ <=> 2 Oxidized ferredoxin + 2-Oxoglutarate + CoA (R01197, EC 1.2.7.11, 1.2.7.3). Catalysed by 2-oxoglutarate/2-oxoacid ferredoxin oxidoreductase subunit alpha: HPSA20_0605; 2-oxoglutarate/2-oxoacid ferredoxin oxidoreductase subunit beta: HPSA20_0606; 2-oxoglutarate ferredoxin oxidoreductase subunit delta: HPSA20_0604; 2-oxoglutarate ferredoxin oxidoreductase subunit gamma: HPSA20_0607.
7) Succinyl-CoA <=> Succinate. Reaction R00405 or R00432 or R00727 or R10343. No gene is listed for this step.
8) Succinate <=> Fumarate. Quinone + Succinate <=> Hydroquinone + Fumarate (R02164, EC 1.3.5.1). Catalysed by succinate dehydrogenase flavoprotein subunit: HPSA20_0212; succinate dehydrogenase iron-sulfur subunit: HPSA20_0211; succinate dehydrogenase subunit C: HPSA20_0213.
9) Fumarate <=> (S)-Malate. (S)-Malate <=> Fumarate + H2O (R01082, EC 4.2.1.2). Catalysed by fumarate hydratase, class II: fumC (HPSA20_1430).
10) (S)-Malate => Oxaloacetate. (S)-Malate + Quinone <=> Oxaloacetate + Hydroquinone (R00361, EC 1.1.5.4). Catalysed by malate dehydrogenase (quinone): HPSA20_0099.

Further reactions
Pyruvate <=> Acetyl-CoA. 2 Reduced ferredoxin + Acetyl-CoA + CO2 + 2 H+ <=> 2 Oxidized ferredoxin + Pyruvate + CoA (R01196, EC 1.2.7.1, 1.2.7.11). Catalysed by pyruvate ferredoxin oxidoreductase alpha subunit: HPSA20_1185; pyruvate ferredoxin oxidoreductase beta subunit: HPSA20_1186; pyruvate ferredoxin oxidoreductase delta subunit: HPSA20_1184; 2-oxoglutarate/2-oxoacid ferredoxin oxidoreductase subunit alpha: HPSA20_0605; 2-oxoglutarate/2-oxoacid ferredoxin oxidoreductase subunit beta: HPSA20_0606.

Compounds on the reference map, across all species
Pyruvate; Acetyl-CoA; 2-Oxoglutarate; Oxaloacetate; Succinate; Thiamin diphosphate; Phosphoenolpyruvate; Succinyl-CoA; Fumarate; (S)-Malate; Citrate; Isocitrate; cis-Aconitate; 2-(alpha-Hydroxyethyl)thiamine diphosphate; Oxalosuccinate; 3-Carboxy-1-hydroxypropyl-ThPP; Enzyme N6-(lipoyl)lysine; Enzyme N6-(dihydrolipoyl)lysine; [Dihydrolipoyllysine-residue succinyltransferase] S-succinyldihydrolipoyllysine; [Dihydrolipoyllysine-residue acetyltransferase] S-acetyldihydrolipoyllysine

Modules complete in this genome
Citrate cycle, first carbon oxidation, oxaloacetate => 2-oxoglutarate (M00010)
Pyruvate oxidation, pyruvate => acetyl-CoA (M00307)

Related pathways
Glycolysis / Gluconeogenesis; Fatty acid biosynthesis; Fatty acid degradation; Oxidative phosphorylation; Arginine biosynthesis; Alanine, aspartate and glutamate metabolism; Valine, leucine and isoleucine degradation; D-Amino acid metabolism; Glyoxylate and dicarboxylate metabolism
